Inorganic Ion Transport and Metabolism in Acetobacterium woodii DSM 1030
Subsystem of KBase model GCF_000247605.1, a genome-scale metabolic model of Acetobacterium woodii DSM 1030. It holds 8 reactions and 13 genes.
The model file names no subsystems; reactions are grouped by the subsystem or pathway that their identifiers have in BiGG, VMH, KEGG or MetaCyc, so a group may be only a fragment of its pathway.

1. Cadmium-translocating P-type ATPase (rxn05516_c0), EC 3.6.3.3, 3.6.3.46, 3.A.3.-.-
   H2O [cytosol] + ATP [cytosol] + Cd2+ [cytosol] -> ADP [cytosol] + Phosphate [cytosol] + H+ [cytosol] + Cd2+ [extracellular space]
   Genes: AWO_RS04260 and AWO_RS12340 and AWO_RS14115

2. iron (II) transport via ABC system (rxn05555_c0)
   H2O [cytosol] + ATP [cytosol] + Fe2+ [extracellular space] -> ADP [cytosol] + Phosphate [cytosol] + H+ [cytosol] + Fe2+ [cytosol]
   Genes: AWO_RS13025 and AWO_RS08880

3. phosphate-transporting ATPase (rxn05145_c0), EC 3.6.3.27, 3.A.1.7.-, 7.3.2.1
   H2O [cytosol] + ATP [cytosol] + Phosphate [extracellular space] <-> ADP [cytosol] + 2 Phosphate [cytosol] + H+ [cytosol]
   Genes: AWO_RS12150 and AWO_RS12165 and AWO_RS12160 and AWO_RS12155

4. zinc transport via ABC system (rxn05150_c0), EC 3.A.1.15.-, 7.2.2.s
   H2O [cytosol] + ATP [cytosol] + Zn2+ [extracellular space] -> ADP [cytosol] + Phosphate [cytosol] + Zn2+ [cytosol] + H+ [cytosol]
   Genes: AWO_RS06370 and AWO_RS06365 and AWO_RS06375

5. K(+)-importing ATPase (rxn10168_c0), EC 3.6.3.10, 3.6.3.12, 7.2.2.d
   H2O [cytosol] + ATP [cytosol] + K+ [extracellular space] -> ADP [cytosol] + Phosphate [cytosol] + H+ [cytosol] + K+ [cytosol]
   Genes: AWO_RS02860

6. ATP phosphohydrolase (ferric-ion-transporting) (rxn05195_c0), EC 3.6.3.30, 7.2.2.e
   H2O [cytosol] + ATP [cytosol] + fe3 [extracellular space] -> ADP [cytosol] + Phosphate [cytosol] + H+ [cytosol] + fe3 [cytosol]

7. Mercury (Hg+2) ABC transporter (rxn10343_c0)
   H2O [cytosol] + ATP [cytosol] + Hg2+ [cytosol] -> ADP [cytosol] + Phosphate [cytosol] + H+ [cytosol] + Hg2+ [extracellular space]
   Genes: AWO_RS04260 and AWO_RS12340 and AWO_RS14115

8. Hydrogen sulfide oxidation (rxn08688_c0)
   Sulfate + H+ -> 2 O2 + H2S  (cytosol)

Genes: AWO_RS04260, AWO_RS12340, AWO_RS14115, AWO_RS13025, AWO_RS08880, AWO_RS12150, AWO_RS12165, AWO_RS12160, AWO_RS12155, AWO_RS06370, AWO_RS06365, AWO_RS06375, AWO_RS02860